AGORA 1.03 Bacillus mojavensis RO-H-1 = KCTC3706: Vitamin B12 metabolism
Organism: Bacillus mojavensis RO-H-1 = KCTC3706
14 reactions and 8 genes.

reaction | equation | compartment | EC | gene rule | PMID
adenosylcobinamide amidohydrolase | adenosyl-cobyric acid + 1-Aminopropan-2-ol <=> Adenosyl cobinamide + Water | cytosol | - | g.206745.CDS.760 | -
Adenosyl cobinamide kinase | Adenosyl cobinamide + ATP => Adenosyl cobinamide phosphate + ADP + proton | cytosol | 2.7.1.156 | g.206745.CDS.3732 | -
Adenosyl cobinamide phosphate guanyltransferase | Adenosyl cobinamide phosphate + GTP + proton => Adenosine-GDP-cobinamide + Diphosphate | cytosol | 2.7.7.62 | unknown gene | -
Adenosylcobalamin 5-phosphate synthase | Adenosine-GDP-cobinamide + N1-(alpha-D-ribosyl)-5,6-dimethylbenzimidazole => Adenosylcobalamin + GMP + proton | cytosol | 2.7.8.26 | unknown gene | -
Adenosyl cobinamide kinase (GTP) | Adenosyl cobinamide + GTP => Adenosyl cobinamide phosphate + GDP + proton | cytosol | - | g.206745.CDS.3732 | -
Cobinamide adenyltransferase | ATP + Cobinamide + proton <=> Adenosyl cobinamide + triphosphate(5-) | cytosol | 2.5.1.17 | g.206745.CDS.978 | -
Oxygen Independent coproporphyrinogen-III oxidase | 2 S-Adenosyl-L-methionine + Coproporphyrinogen III => 2 carbon dioxide + 2 5-Deoxyadenosine + 2 L-methionine + Protoporphyrinogen IX | cytosol | 1.3.98.3, 1.3.99.22 | g.206745.CDS.207 | -
cob(II)yrinic acid a,c-diamide reductase | 2 Cob(II)yrinate a,c diamide + Nicotinamide adenine dinucleotide - reduced => 2 Cob(I)yrinate a,c diamide + proton + Nicotinamide adenine dinucleotide | cytosol | - | 1051501.3.peg.371 | -
cob(I)yrinic acid a,c-diamide adenosyltransferase | ATP + Cob(I)yrinate a,c diamide + proton => Adenosyl cobyrinate diamide + triphosphate(5-) | cytosol | 2.5.1.17 | 1051501.3.peg.371 | -
alpha-ribazole 5-phosphate phosphatase | N1-(5-Phospho-alpha-D-ribosyl)-5,6-dimethylbenzimidazole + Water => hydrogenphosphate + N1-(alpha-D-ribosyl)-5,6-dimethylbenzimidazole | cytosol | 3.1.3.73 | unknown gene | -
S adenosyl L methionine uroporphyrinogen III C methyltransferase | S-Adenosyl-L-methionine + Uroporphyrinogen III <=> S-Adenosyl-L-homocysteine + proton + Precorrin 1 | cytosol | - | g.206745.CDS.4143 or g.206745.CDS.1393 | -
S adenosyl L methionine precorrin 1 C methyltransferase | S-Adenosyl-L-methionine + Precorrin 1 <=> S-Adenosyl-L-homocysteine + dihydrosirohydrochlorin | cytosol | - | g.206745.CDS.1393 or g.206745.CDS.4143 | -
sirohydrochlorin dehydrogenase (NAD) | dihydrosirohydrochlorin + Nicotinamide adenine dinucleotide => proton + Nicotinamide adenine dinucleotide - reduced + sirohydrochlorin | cytosol | 1.3.1.76 | unknown gene | -
sirohydrochlorin ferrochelatase | Fe2+ + sirohydrochlorin => 3 proton + Siroheme | cytosol | 4.99.1.4 | g.206745.CDS.1290 | -